Transport, extracellular in Azospirillum lipoferum 4B
Subsystem of KBase model GCF_000283655.1, a genome-scale metabolic model of Azospirillum lipoferum 4B. It holds 3 reactions and 2 genes.
The model file names no subsystems; reactions are grouped by the subsystem or pathway that their identifiers have in BiGG, VMH, KEGG or MetaCyc, so a group may be only a fragment of its pathway.

reaction | equation | compartment | EC | gene rule | PMID
rxn05602_c0: L-lactate reversible transport via proton symport | H+ [extracellular space] + L-Lactate [extracellular space] <=> H+ [cytosol] + L-Lactate [cytosol] | several | - | AZOLI_RS29050 | -
rxn05313_c0: phosphate transport in/out via three Na+ symporter | Phosphate [extracellular space] + 3 Na+ [extracellular space] <=> Phosphate [cytosol] + 3 Na+ [cytosol] | several | 2.A.58.-.- | AZOLI_RS08545 | -
rxn05514_c0: calcium transport in/out via proton antiporter | Ca2+ [extracellular space] + H+ [cytosol] => Ca2+ [cytosol] + H+ [extracellular space] | several | 2.A.19.-.- | - | -